Phenylalanine, tyrosine and tryptophan biosynthesis in an organism or community that the file does not name
Subsystem of bin20.mdl (vicru93/Community-scale-metabolic-modelling-in-AD), a genome-scale metabolic model of an organism or community that the file does not name. It holds 19 reactions and 28 genes.
The model file names no subsystems; reactions are grouped by the subsystem or pathway that their identifiers have in BiGG, VMH, KEGG or MetaCyc, so a group may be only a fragment of its pathway.

1. L-arogenate:2-oxoglutarate aminotransferase, EC 2.6.1.78, 2.6.1.57
   Oxaloacetate + Pretyrosine ⇌ L-Aspartate + Prephenate  (cytosol)
   Genes: Petrimonas_sp002356435.CDS.1088

2. Prephenate:NAD+ oxidoreductase(decarboxylating), EC 1.3.1.12
   NAD + Prephenate → NADH + CO2 + p-hydroxyphenylpyruvate  (cytosol)
   Genes: Petrimonas_sp002356435.CDS.619 or (Petrimonas_sp002356435.CDS.1720 and Petrimonas_sp002356435.CDS.1720_mRNA and Petrimonas_sp002356435.CDS.2293 and Petrimonas_sp002356435.CDS.2293_mRNA)

3. Prephenate:NADP+ oxidoreductase(decarboxylating), EC 1.3.1.13
   NADP + Prephenate → NADPH + CO2 + p-hydroxyphenylpyruvate  (cytosol)
   Genes: Petrimonas_sp002356435.CDS.619

4. prephenate hydro-lyase (decarboxylating; phenylpyruvate-forming), EC 4.2.1.51, 4.2.1.91
   H+ + Prephenate → H2O + CO2 + Phenylpyruvate  (cytosol)
   Genes: (Petrimonas_sp002356435.CDS.1089_mRNA and Petrimonas_sp002356435.CDS.1089) or Petrimonas_sp002356435.CDS.620

5. Phosphoenolpyruvate:D-erythrose-4-phosphate C-(1-carboxyvinyl)transferase (phosphate hydrolysing, 2-carboxy-2-oxoethyl-forming), EC 2.5.1.54, 4.1.2.15
   H2O + Phosphoenolpyruvate + D-Erythrose4-phosphate → Phosphate + DAHP  (cytosol)
   Genes: Petrimonas_sp002356435.CDS.620

6. 2-Dehydro-3-deoxy-D-arabino-heptonate 7-phosphate phosphate-lyase (cyclyzing), EC 4.2.3.4
   DAHP → Phosphate + 5-Dehydroquinate  (cytosol)
   Genes: Petrimonas_sp002356435.CDS.514_mRNA and Petrimonas_sp002356435.CDS.514

7. 3-Dehydroquinate hydro-lyase, EC 4.2.1.10
   5-Dehydroquinate → H2O + 3-Dehydroshikimate  (cytosol)
   Genes: Petrimonas_sp002356435.CDS.1038_mRNA and Petrimonas_sp002356435.CDS.1038

8. Shikimate:NADP+ 3-oxidoreductase, EC 1.1.1.282, 1.1.1.25
   NADPH + H+ + 3-Dehydroshikimate → NADP + Shikimate  (cytosol)

9. ATP:shikimate 3-phosphotransferase, EC 2.7.1.71
   Shikimate + ATP → ADP + H+ + 3-phosphoshikimate  (cytosol)

10. Phosphoenolpyruvate:3-phosphoshikimate 5-O-(1-carboxyvinyl)-transferase, EC 2.5.1.19
   Phosphoenolpyruvate + 3-phosphoshikimate ⇌ Phosphate + 5-O--1-Carboxyvinyl-3-phosphoshikimate  (cytosol)
   Genes: Petrimonas_sp002356435.CDS.1720 and Petrimonas_sp002356435.CDS.1720_mRNA and Petrimonas_sp002356435.CDS.2293 and Petrimonas_sp002356435.CDS.2293_mRNA

11. 5-O-(1-Carboxyvinyl)-3-phosphoshikimate phosphate-lyase (chorismate-forming), EC 4.2.3.5
   5-O--1-Carboxyvinyl-3-phosphoshikimate → Phosphate + Chorismate  (cytosol)
   Genes: Petrimonas_sp002356435.CDS.1328 and Petrimonas_sp002356435.CDS.1329 and Petrimonas_sp002356435.CDS.1328_mRNA and Petrimonas_sp002356435.CDS.1329_mRNA

12. Chorismate pyruvate-lyase (amino-accepting), EC 4.1.3.27
   L-Glutamine + Chorismate → Pyruvate + L-Glutamate + H+ + Anthranilate  (cytosol)
   Genes: Petrimonas_sp002356435.CDS.1747_mRNA and Petrimonas_sp002356435.CDS.1746 and Petrimonas_sp002356435.CDS.1747

13. N-(5-Phospho-D-ribosyl)anthranilate:pyrophosphate phosphoribosyl-transferase, EC 2.4.2.18
   Anthranilate + PRPP → PPi + H+ + N-5-phosphoribosyl-anthranilate  (cytosol)
   Genes: Petrimonas_sp002356435.CDS.1745 and Petrimonas_sp002356435.CDS.1745_mRNA

14. N-(5-Phospho-beta-D-ribosyl)anthranilate ketol-isomerase, EC 5.3.1.24
   N-5-phosphoribosyl-anthranilate ⇌ 1-(2-carboxyphenylamino)-1-deoxyribulose 5-phosphate  (cytosol)
   Genes: Petrimonas_sp002356435.CDS.1743 and Petrimonas_sp002356435.CDS.1743_mRNA

15. 1-(2-Carboxyphenylamino)-1-deoxy-D-ribulose-5-phosphate carboxy-lyase(cyclizing), EC 4.1.1.48
   H+ + 1-(2-carboxyphenylamino)-1-deoxyribulose 5-phosphate → H2O + CO2 + Indoleglycerol phosphate  (cytosol)
   Genes: Petrimonas_sp002356435.CDS.1744_mRNA and Petrimonas_sp002356435.CDS.1744

16. (1S,2R)-1-C-(indol-3-yl)glycerol 3-phosphate D-glyceraldehyde-3-phosphate-lyase, EC 4.2.1.20, 4.1.2.8
   Indoleglycerol phosphate ⇌ Glyceraldehyde3-phosphate + indol  (cytosol)
   Genes: Petrimonas_sp002356435.CDS.1748 and Petrimonas_sp002356435.CDS.1748_mRNA

17. L-serine hydro-lyase (adding indole; L-tryptophan-forming), EC 4.2.1.122, 4.2.1.20
   L-Serine + indol → H2O + L-Tryptophan  (cytosol)
   Genes: Petrimonas_sp002356435.CDS.1748 and Petrimonas_sp002356435.CDS.1748_mRNA

18. Chorismate pyruvatemutase, EC 5.4.99.5
   Chorismate → Prephenate  (cytosol)
   Genes: (Petrimonas_sp002356435.CDS.1089_mRNA and Petrimonas_sp002356435.CDS.1089) or Petrimonas_sp002356435.CDS.620

19. chorismate pyruvate-lyase (amino-accepting; anthranilate-forming), EC 4.1.3.27
   NH3 + Chorismate → H2O + Pyruvate + H+ + Anthranilate  (cytosol)
   Genes: Petrimonas_sp002356435.CDS.1747_mRNA and Petrimonas_sp002356435.CDS.1746 and Petrimonas_sp002356435.CDS.1747